One subsystem of KBase model GCF_000018945.1, a genome-scale metabolic model of Thermotoga neapolitana DSM 4359: 3 reactions and 2 genes.
The model file names no subsystems; reactions are grouped by the subsystem or pathway that their identifiers have in BiGG, VMH, KEGG or MetaCyc, so a group may be only a fragment of its pathway.

1. 6-Amino-2-oxohexanoate cyclation
   2-Oxo-6-aminocaproate => H2O + H+ + delta1-Piperideine-2-carboxylate  (cytosol)

2. L-Lysine 2,3-aminomutase, EC 5.4.3.2
   L-Lysine <=> L-beta-Lysine  (cytosol)
   Genes: CTN_RS02860

3. 5-Aminopentanamide amidohydrolase, EC 3.5.1.30
   H2O + 5-Aminopentanamide => NH3 + 5-Aminopentanoate  (cytosol)
   Genes: CTN_RS02520

Genes: CTN_RS02860, CTN_RS02520

Subsystem: Lysine degradation